A_putredinis (behzadk/ParaGEM): Methionine Metabolism
Organism: an organism or community that the file does not name
14 reactions and 8 genes.
The model file names no subsystems; reactions are grouped by the subsystem or pathway that their identifiers have in BiGG, VMH, KEGG or MetaCyc, so a group may be only a fragment of its pathway.

- Acetyl-CoA + L-Homoserine <=> CoA + O Acetyl L homoserine in the cytosol. Homoserine O trans acetylase (EC 2.3.1.31), encoded by EDS03424_1 or EDS03426_1.
- Hydrogen sulfide + O Acetyl L homoserine => Acetate + H+ + L-Homocysteine in the cytosol. O acetylhomoserine  thiol  lyase (EC 2.5.1.49), encoded by EDS03424_1.
- S-Adenosyl-L-homocysteine + H2O <=> Adenosine + L-Homocysteine in the cytosol. Adenosylhomocysteinase (EC 3.3.1.1), encoded by EDS03545_1.
- 5-Methyltetrahydrofolate + L-Homocysteine => H+ + L-Methionine + 5,6,7,8-Tetrahydrofolate in the cytosol. Methionine synthase (EC 2.1.1.13), encoded by EDS03234_1.
- ATP + H2O + L-Methionine => S-Adenosyl-L-methionine + Phosphate + Diphosphate in the cytosol. Methionine adenosyltransferase (EC 2.5.1.6), encoded by EDS03246_1.
- S-Adenosyl-L-methionine + Cytosine <=> S-Adenosyl-L-homocysteine + H+ + 5-Methylcytosine in the cytosol. Cytosine 5 methyltransferase (EC 2.1.1.37), no gene assigned.
- Hydrogen peroxide + L-Methionine => H2O + L-methionine-R-sulfoxide in the cytosol. Methionine oxidation 2 (spontaneous), spontaneous (no gene).
- L-methionine-R-sulfoxide + Reduced thioredoxin => H2O + L-Methionine + Oxidized thioredoxin in the cytosol. L-methionine-R-sulfoxide reductase (EC 1.8.4.14), encoded by EDS02383_1.
- 5-Methyltetrahydrofolate + L-Homocysteine => L-Methionine + 5,6,7,8-Tetrahydrofolate in the cytosol. METS (EC 2.1.1.13), encoded by EDS03234_1.
- L-Homoserine + Succinyl-CoA => CoA + O-Succinyl-L-homoserine in the cytosol. Homoserine O-succinyltransferase (EC 2.3.1.46), no gene assigned.
- L-Cysteine + O-Succinyl-L-homoserine => L-Cystathionine + H+ + Succinate in the cytosol. O-succinylhomoserine lyase (L-cysteine) (EC 2.5.1.48), encoded by EDS03424_1.
- L-Cystathionine + H2O => L-Homocysteine + Ammonium + Pyruvate in the cytosol. Cystathionine b-lyase (EC 4.4.1.8), encoded by EDS04484_1 or EDS04485_1.
- Hydrogen sulfide + O-Succinyl-L-homoserine => H+ + L-Homocysteine + Succinate in the cytosol. O-succinylhomoserine lyase (H2S) (EC 2.5.1.48), encoded by EDS03424_1.
- L-Methionine Sulfoxide + Reduced thioredoxin => H2O + L-Methionine + Oxidized thioredoxin in the cytosol. L-methionine-S-oxide reductase (EC 1.8.4.14), encoded by EDS02383_1.

Genes: EDS03545_1, EDS03424_1, EDS04484_1, EDS04485_1, EDS03426_1, EDS03246_1, EDS03234_1, EDS02383_1